A KEGG organism pathway
Organism: Cytobacillus dafuensis (Prokaryotes > Bacteria > Bacilli > Cytobacillus)
Genes are placed on KEGG's reference pathway by orthology. The organism may not use every step.
Only part of this genome's gene assignments is listed here.

[Reaction sequence 1 (genes listed for only part of it)]
Step 1: IMP => N6-(1,2-Dicarboxyethyl)-AMP. Reaction R01135.
Step 2: N6-(1,2-Dicarboxyethyl)-AMP => AMP. N6-(1,2-Dicarboxyethyl)-AMP <=> Fumarate + AMP (R01083, EC 4.3.2.2). Catalysed by adenylosuccinate lyase: purB (FSZ17_03730).
Step 3: AMP <=> ADP. ATP + AMP <=> 2 ADP (R00127, EC 2.7.4.3). Catalysed by adenylate kinase: FSZ17_00800.
Step 4: ADP <=> ATP. Reaction R00331.

[Reaction sequence 2 (genes listed for only part of it)]
Step 1: AMP => IMP. Reaction R00181.
Step 2: IMP => Inosine. IMP + H2O <=> Inosine + Orthophosphate (R01126, EC 3.1.3.5). Catalysed by 5'-nucleotidase: FSZ17_20575.
Step 3: From the substrate of step 1: AMP => Adenosine. AMP + H2O <=> Adenosine + Orthophosphate (R00183, EC 3.1.3.5). Catalysed by 5'-nucleotidase: FSZ17_20575.
Step 4: Adenosine => Inosine. Adenosine + H2O <=> Inosine + Ammonia (R01560, EC 3.5.4.4). Catalysed by purine-nucleoside/S-methyl-5'-thioadenosine phosphorylase / adenosine deaminase: pgeF (FSZ17_09455).
Step 5: Inosine <=> Hypoxanthine. Inosine + Orthophosphate <=> Hypoxanthine + alpha-D-Ribose 1-phosphate (R01863, EC 2.4.2.1). Catalysed by purine-nucleoside phosphorylase: deoD (FSZ17_14150); purine-nucleoside/S-methyl-5'-thioadenosine phosphorylase / adenosine deaminase: pgeF.
Step 6: Hypoxanthine => Xanthine. Hypoxanthine + NAD+ + H2O <=> Xanthine + NADH + H+ (R01768, EC 1.17.1.4). Catalysed by xanthine dehydrogenase molybdenum-binding subunit: FSZ17_10920.
Step 7: Xanthine => Urate. Xanthine + NAD+ + H2O <=> Urate + NADH + H+ (R02103, EC 1.17.1.4). Catalysed by xanthine dehydrogenase molybdenum-binding subunit: FSZ17_10920.

[Reaction sequence 3 (genes listed for only part of it)]
Step 1: IMP => Xanthosine 5'-phosphate. IMP + NAD+ + H2O <=> Xanthosine 5'-phosphate + NADH + H+ (R01130, EC 1.1.1.205). Catalysed by IMP dehydrogenase: guaB (FSZ17_00075).
Step 2: Xanthosine 5'-phosphate => GMP. ATP + Xanthosine 5'-phosphate + Ammonia <=> AMP + Diphosphate + GMP (R01230, EC 6.3.5.2). Catalysed by GMP synthase (glutamine-hydrolysing): guaA (FSZ17_03685). Alternatively: ATP + Xanthosine 5'-phosphate + L-Glutamine + H2O <=> AMP + Diphosphate + GMP + L-Glutamate (R01231, EC 6.3.5.2). Catalysed by GMP synthase (glutamine-hydrolysing): guaA.
Step 3: GMP <=> GDP. Reaction R00332.
Step 4: GDP <=> GTP. Reaction R00330.

[Reaction sequence 4 (genes listed for only part of it)]
Step 1: GMP => Guanosine. GMP + H2O <=> Guanosine + Orthophosphate (R01227, EC 3.1.3.5). Catalysed by 5'-nucleotidase: FSZ17_20575.
Step 2: Guanosine <=> Guanine. Guanosine + Orthophosphate <=> Guanine + alpha-D-Ribose 1-phosphate (R02147, EC 2.4.2.1). Catalysed by purine-nucleoside phosphorylase: deoD; purine-nucleoside/S-methyl-5'-thioadenosine phosphorylase / adenosine deaminase: pgeF.
Step 3: Guanine => Xanthine. Reaction R01676.
Step 4: Xanthine => Urate. Reaction R02103 (FSZ17_10920), as in step 7 of reaction sequence 2.

[Further reactions]
dTMP => dTDP. ATP + dTMP <=> ADP + dTDP (R02094, EC 2.7.4.9). Catalysed by dTMP kinase: FSZ17_00180.
Adenine <=> AMP. AMP + Diphosphate <=> Adenine + 5-Phospho-alpha-D-ribose 1-diphosphate (R00190, EC 2.4.2.7). Catalysed by adenine phosphoribosyltransferase: FSZ17_16685.
Hypoxanthine => IMP. IMP + Diphosphate <=> Hypoxanthine + 5-Phospho-alpha-D-ribose 1-diphosphate (R01132, EC 2.4.2.8). Catalysed by hypoxanthine phosphoribosyltransferase: hpt (FSZ17_00385).
GMP => IMP. IMP + Ammonia + NADP+ <=> GMP + NADPH + H+ (R01134, EC 1.7.1.7). Catalysed by GMP reductase: guaC (FSZ17_12370).
dGMP => Deoxyguanosine. dGMP + H2O <=> Deoxyguanosine + Orthophosphate (R01968, EC 3.1.3.5). Catalysed by 5'-nucleotidase: FSZ17_20575.
Deoxyguanosine <=> Guanine. Deoxyguanosine + Orthophosphate <=> Guanine + 2-Deoxy-D-ribose 1-phosphate (R01969, EC 2.4.2.1). Catalysed by purine-nucleoside phosphorylase: deoD.
Guanine => GMP. GMP + Diphosphate <=> Guanine + 5-Phospho-alpha-D-ribose 1-diphosphate (R01229, EC 2.4.2.8). Catalysed by hypoxanthine phosphoribosyltransferase: hpt.
Uracil => UMP. UMP + Diphosphate <=> Uracil + 5-Phospho-alpha-D-ribose 1-diphosphate (R00966, EC 2.4.2.9). Catalysed by pyrimidine operon attenuation protein / uracil phosphoribosyltransferase: pyrR (FSZ17_09505).
UMP => Uridine. UMP + H2O <=> Uridine + Orthophosphate (R00963, EC 3.1.3.5). Catalysed by 5'-nucleotidase: FSZ17_20575.
Uridine => UMP. ATP + Uridine <=> ADP + UMP (R00964, EC 2.7.1.48). Catalysed by uridine kinase: FSZ17_20385.
Uridine => UMP. GTP + Uridine <=> GDP + UMP (R00968, EC 2.7.1.48). Catalysed by uridine kinase: FSZ17_20385.
CMP => Cytidine. CMP + H2O <=> Cytidine + Orthophosphate (R00511, EC 3.1.3.5). Catalysed by 5'-nucleotidase: FSZ17_20575.
Cytidine => CMP. ATP + Cytidine <=> ADP + CMP (R00513, EC 2.7.1.48). Catalysed by uridine kinase: FSZ17_20385.
Cytidine => CMP. GTP + Cytidine <=> GDP + CMP (R00517, EC 2.7.1.48). Catalysed by uridine kinase: FSZ17_20385.
dUMP => dUDP. ATP + dUMP <=> ADP + dUDP (R02098, EC 2.7.4.9). Catalysed by dTMP kinase: FSZ17_00180.
dUMP => Deoxyuridine. dUMP + H2O <=> Deoxyuridine + Orthophosphate (R02102, EC 3.1.3.5). Catalysed by 5'-nucleotidase: FSZ17_20575.
dCMP => Deoxycytidine. dCMP + H2O <=> Deoxycytidine + Orthophosphate (R01664, EC 3.1.3.5). Catalysed by 5'-nucleotidase: FSZ17_20575.
dTMP => Thymidine. dTMP + H2O <=> Thymidine + Orthophosphate (R01569, EC 3.1.3.5). Catalysed by 5'-nucleotidase: FSZ17_20575.
Adenosine <=> Adenine. Adenosine + Orthophosphate <=> Adenine + alpha-D-Ribose 1-phosphate (R01561, EC 2.4.2.1). Catalysed by purine-nucleoside phosphorylase: deoD; purine-nucleoside/S-methyl-5'-thioadenosine phosphorylase / adenosine deaminase: pgeF.
Xanthine => Xanthosine 5'-phosphate. Xanthosine 5'-phosphate + Diphosphate <=> Xanthine + 5-Phospho-alpha-D-ribose 1-diphosphate (R02142, EC 2.4.2.8). Catalysed by hypoxanthine phosphoribosyltransferase: hpt.
Xanthosine 5'-phosphate => Xanthosine. Xanthosine 5'-phosphate + H2O <=> Xanthosine + Orthophosphate (R02719, EC 3.1.3.5). Catalysed by 5'-nucleotidase: FSZ17_20575.
Xanthosine <=> Xanthine. Xanthosine + Orthophosphate <=> Xanthine + alpha-D-Ribose 1-phosphate (R02297, EC 2.4.2.1). Catalysed by purine-nucleoside phosphorylase: deoD.
XTP => Xanthosine 5'-phosphate. XTP + H2O <=> Xanthosine 5'-phosphate + Diphosphate (R02720, EC 3.6.1.66). Catalysed by XTP/dITP diphosphohydrolase: FSZ17_17100.
dITP => 2'-Deoxyinosine 5'-phosphate. dITP + H2O <=> 2'-Deoxyinosine 5'-phosphate + Diphosphate (R03531, EC 3.6.1.66). Catalysed by XTP/dITP diphosphohydrolase: FSZ17_17100.
2'-Deoxyinosine 5'-phosphate => Deoxyinosine. 2'-Deoxyinosine 5'-phosphate + H2O <=> Deoxyinosine + Orthophosphate (R12958, EC 3.1.3.5). Catalysed by 5'-nucleotidase: FSZ17_20575.
Deoxyinosine <=> Hypoxanthine. Deoxyinosine + Orthophosphate <=> Hypoxanthine + 2-Deoxy-D-ribose 1-phosphate (R02748, EC 2.4.2.1). Catalysed by purine-nucleoside phosphorylase: deoD.
XTP => XDP. XTP + H2O <=> XDP + Orthophosphate (R12589, EC 3.6.1.73). Catalysed by inosine/xanthosine triphosphatase: FSZ17_17840.
ITP => IDP. ITP + H2O <=> IDP + Orthophosphate (R00719, EC 3.6.1.73). Catalysed by inosine/xanthosine triphosphatase: FSZ17_17840.
dAMP <=> dADP. ATP + dAMP <=> ADP + dADP (R01547, EC 2.7.4.3). Catalysed by adenylate kinase: FSZ17_00800.
dAMP => Deoxyadenosine. dAMP + H2O <=> Deoxyadenosine + Orthophosphate (R02088, EC 3.1.3.5). Catalysed by 5'-nucleotidase: FSZ17_20575.
Deoxyadenosine <=> Adenine. Deoxyadenosine + Orthophosphate <=> Adenine + 2-Deoxy-D-ribose 1-phosphate (R02557, EC 2.4.2.1). Catalysed by purine-nucleoside phosphorylase: deoD.

The pathway described above: Nucleotide metabolism - Cytobacillus dafuensis
KEGG pathway bda01232
Class: Pathway map

[Modules complete in this genome]
Adenine ribonucleotide biosynthesis, IMP => ADP,ATP (M00049)
